A KEGG organism pathway
Organism: Cellulophaga lytica DSM 7489 (Prokaryotes > Bacteria > Bacteroidota > Cellulophaga)
The steps and any description are KEGG's general ones. This genome's genes are matched to them by orthology.

Reaction sequence 1
Step 1: D-Galactose <=> alpha-D-Galactose (R10619, EC 5.1.3.3). Catalysed by aldose 1-epimerase: Celly_0413, Celly_1099.
Step 2: alpha-D-Galactose => alpha-D-Galactose 1-phosphate. ATP + alpha-D-Galactose <=> ADP + alpha-D-Galactose 1-phosphate (R01092, EC 2.7.1.6). Catalysed by galactokinase: Celly_2359.
Step 3: alpha-D-Galactose 1-phosphate + UDP-glucose <=> UDP-alpha-D-galactose + D-Glucose 1-phosphate. UDP-glucose + alpha-D-Galactose 1-phosphate <=> D-Glucose 1-phosphate + UDP-alpha-D-galactose (R00955, EC 2.7.7.12). Catalysed by UDPglucose--hexose-1-phosphate uridylyltransferase: Celly_2360.
Step 4: UDP-alpha-D-galactose <=> UDP-glucose. UDP-glucose <=> UDP-alpha-D-galactose (R00291, EC 5.1.3.2). Catalysed by UDP-glucose 4-epimerase: Celly_1621, Celly_2357.

Further reactions
- 2-Dehydro-3-deoxy-D-galactonate => 2-Dehydro-3-deoxy-6-phospho-D-galactonate. ATP + 2-Dehydro-3-deoxy-D-galactonate <=> ADP + 2-Dehydro-3-deoxy-6-phospho-D-galactonate (R03387, EC 2.7.1.58). Catalysed by 2-dehydro-3-deoxygalactonokinase: Celly_1805.
- D-Tagatose 6-phosphate <=> D-Tagatose 1,6-bisphosphate. D-Tagatose 6-phosphate + ATP <=> D-Tagatose 1,6-bisphosphate + ADP (R03236, EC 2.7.1.11). Catalysed by 6-phosphofructokinase 1: Celly_2597.
- D-Tagatose 6-phosphate <=> D-Tagatose 1,6-bisphosphate. CTP + D-Tagatose 6-phosphate <=> CDP + D-Tagatose 1,6-bisphosphate (R03237, EC 2.7.1.11). Catalysed by 6-phosphofructokinase 1: Celly_2597.
- D-Tagatose 6-phosphate <=> D-Tagatose 1,6-bisphosphate. UTP + D-Tagatose 6-phosphate <=> UDP + D-Tagatose 1,6-bisphosphate (R03238, EC 2.7.1.11). Catalysed by 6-phosphofructokinase 1: Celly_2597.
- D-Tagatose 6-phosphate <=> D-Tagatose 1,6-bisphosphate. ITP + D-Tagatose 6-phosphate <=> IDP + D-Tagatose 1,6-bisphosphate (R03239, EC 2.7.1.11). Catalysed by 6-phosphofructokinase 1: Celly_2597.
- Lactose => alpha-D-Glucose + D-Galactose. Lactose + H2O <=> alpha-D-Glucose + D-Galactose (R01678, EC 3.2.1.23). Catalysed by beta-galactosidase: Celly_0405, Celly_0424, Celly_0427, Celly_1802.
- Galactan => D-Galactose. Galactan + H2O <=> D-Galactose + Galactan (R01105, EC 3.2.1.23). Catalysed by beta-galactosidase: Celly_0405, Celly_0424, Celly_0427, Celly_1802.
- D-Glucose 1-phosphate <=> alpha-D-Glucose 6-phosphate (R00959, EC 5.4.2.2). Catalysed by phosphoglucomutase: Celly_2561.

This pathway is Galactose metabolism - Cellulophaga lytica DSM 7489.
KEGG pathway cly00052
Class: Metabolism > Carbohydrate metabolism

Modules complete in this genome
- Galactose degradation, Leloir pathway, galactose => alpha-D-glucose-1P (M00632)
- UDP-Gal biosynthesis, Gal => UDP-Gal (M00554)
